UMP biosynthesis I in Alistipes shahii WAL 8301
Subsystem of Generated by homology with MetaCyc database (JunGeng/Microbiota-D3), a genome-scale metabolic model of Alistipes shahii WAL 8301. It holds 5 reactions and 6 genes.

- (S)-dihydroorotate + H2O ⇌ N-carbamoyl-L-aspartate + H+ in the system. dihydroorotase;dihydrooratase (EC 3.5.2.3), encoded by NQ492_RS03705.
- 2 ATP + L-glutamine + hydrogencarbonate + H2O → 2 ADP + carbamoyl phosphate + L-glutamate + 2 H+ + phosphate in the system. carbamoyl phosphate synthase;carbamoyl-phosphate synthetase;carbamoyl phosphate synthetase;glutamine-dependent carbamoyl-phosphate synthase;carbamoyl-phosphate synthase (glutamine-hydrolysing) (EC 6.3.5.5), encoded by carB or carA.
- (S)-dihydroorotate + ETR-Quinones → ETR-Quinols + orotate in the system. dihydroorotate dehydrogenase (EC 1.3.5.2), encoded by WP_044054434.1.
- orotidine 5'-phosphate + diphosphate ⇌ orotate + 5-phospho-alpha-D-ribose 1-diphosphate in the system. orotate phosphoribosyltransferase (EC 2.4.2.10), encoded by pyrE.
- orotidine 5'-phosphate + H+ → CO2 + UMP in the system. orotidine-5'-phosphate decarboxylase;orotidine 5'-phosphate decarboxylase (EC 4.1.1.23), encoded by pyrF.